De Novo Triacylglycerol Biosynthesis TG(14:0/20:5(5Z,8Z,11Z,14Z,17Z)/24:0) (SMP0064290, PW065300)

Organism: Mus musculus
Category: Metabolic

Description
A triglyceride (TG, triacylglycerol, TAG, or triacylglyceride) is an ester derived from glycerol and three fatty acids. Triglycerides are the main constituents of body fat in humans and other animals, as well as vegetable fat. They are also present in the blood to enable the bidirectional transference of adipose fat and blood glucose from the liver, and are a major component of human skin oils (Wikipedia). De novo biosynthesis of triglycerides is also known as the phosphatidic acid pathway, and it is mainly associated with the liver and adipose tissue. All membrane-localized enzymes are coloured dark green in the image. First, dihydroxyacetone phosphate (or glycerone phosphate) from glycolysis is used by the cytosolic enzyme glycerol-3-phosphate dehydrogenase [NAD(+)] to synthesize sn-glycerol 3-phosphate. Second, the mitochondrial outer membrane enzyme glycerol-3-phosphate acyltransferase esterifies an acyl-group to the sn-1 position of sn-glycerol 3-phosphate to form 1-acyl-sn-glycerol 3-phosphate (lysophosphatidic acid or LPA). The next three steps are localized to the endoplasmic reticulum membrane. The enzyme 1-acyl-sn-glycerol-3-phosphate acyltransferase converts LPA into phosphatidic acid (1,2-diacyl-sn-glycerol 3-phosphate) by esterifying an acyl-group to the sn-2 position of the glycerol backbone. Next, magnesium-dependent phosphatidate phosphatase catalyzes the conversion of phosphatidic acid into diacylglycerol. Last, the enzyme diacylglycerol O-acyltransferase synthesizes triacylglycerol from diacylglycerol and a fatty acyl-CoA.

Proteins
Diacylglycerol O-acyltransferase 1 (Dgat1, Q9Z2A7); Glycerol-3-phosphate acyltransferase 1, mitochondrial (Gpam, Q61586); Phosphatidate phosphatase LPIN1 (Lpin1, Q91ZP3); 1-acyl-sn-glycerol-3-phosphate acyltransferase beta (Agpat2, Q8K3K7); Glycerol-3-phosphate dehydrogenase [NAD(+)], cytoplasmic (Gpd1, P13707)

Metabolites
Coenzyme A; DG(14:0/20:5(5Z,8Z,11Z,14Z,17Z)/0:0); Dihydroxyacetone phosphate; Eicosapentaenoyl-CoA; Glycerol 3-phosphate; Hydrogen Ion; LPA(14:0/0:0); NAD; NADH; PA(14:0/20:5(5Z,8Z,11Z,14Z,17Z)); Phosphate; TG(14:0/20:5(5Z,8Z,11Z,14Z,17Z)/24:0); Tetracosanoyl-CoA; Tetradecanoyl-CoA; Water

Steps
1. NADH + Dihydroxyacetone phosphate + Hydrogen Ion => NAD + Glycerol 3-phosphate; catalysed by Glycerol-3-phosphate dehydrogenase [NAD(+)], cytoplasmic (Gpd1)
2. Tetradecanoyl-CoA + Glycerol 3-phosphate => Coenzyme A + LPA(14:0/0:0); catalysed by Glycerol-3-phosphate acyltransferase 1, mitochondrial (Gpam)
3. Transport: LPA(14:0/0:0) [Mitochondrial Outer Membrane] => LPA(14:0/0:0) [Endoplasmic Reticulum Membrane]
4. Eicosapentaenoyl-CoA + LPA(14:0/0:0) => Coenzyme A + PA(14:0/20:5(5Z,8Z,11Z,14Z,17Z)); catalysed by 1-acyl-sn-glycerol-3-phosphate acyltransferase beta (Agpat2)
5. Water + PA(14:0/20:5(5Z,8Z,11Z,14Z,17Z)) => DG(14:0/20:5(5Z,8Z,11Z,14Z,17Z)/0:0) + Phosphate; catalysed by Phosphatidate phosphatase LPIN1 (Lpin1)
6. Tetracosanoyl-CoA + DG(14:0/20:5(5Z,8Z,11Z,14Z,17Z)/0:0) => Coenzyme A + TG(14:0/20:5(5Z,8Z,11Z,14Z,17Z)/24:0); catalysed by Diacylglycerol O-acyltransferase 1 (Dgat1)

Linked pathways
Glycolysis via Dihydroxyacetone phosphate